Folate metabolism in Bacillus atrophaeus ATCC 49822 2
Subsystem of AGORA2 Bacillus atrophaeus ATCC 49822 2, a genome-scale metabolic model of Bacillus atrophaeus ATCC 49822 2, version 2.01. It holds 29 reactions and 38 genes.

reaction | equation | compartment | EC | gene rule | PMID
4-amino-4-deoxychorismate synthase | chorismate + L-glutamine => 4-amino-4-deoxychorismate + L-glutamate | cytosol | 2.6.1.85 | 743711.3.3216_21.peg or 743711.3.3217_22.peg | -
4-aminobenzoate synthase | 4-amino-4-deoxychorismate => 4-Aminobenzoate + proton + Pyruvate | cytosol | 4.1.3.38 | 743711.3.3215.peg | -
dihydropteroate synthase | 2-Amino-4-hydroxy-6-hydroxymethyl-7,8-dihydropteridine + 4-Aminobenzoate => Dihydropteroate + Water | cytosol | 2.5.1.15 | (BATR8222_RS14955 or WP_003328546.1) or WP_004429779.1 | -
dihydrofolate synthase | ATP + Dihydropteroate + L-glutamate => ADP + 7,8-Dihydrofolate + proton + hydrogenphosphate | cytosol | 6.3.2.12 | 743711.3.2360_11_19.peg | -
dihydrofolate reductase | 7,8-Dihydrofolate + Nicotinamide adenine dinucleotide phosphate <=> Folate + Nicotinamide adenine dinucleotide phosphate - reduced | cytosol | 1.5.1.3 | WP_003325705.1 or BATR8222_RS06215 | -
Dihydrofolate Reductase | 7,8-Dihydrofolate + proton + Nicotinamide adenine dinucleotide phosphate - reduced <=> Nicotinamide adenine dinucleotide phosphate + 5,6,7,8-Tetrahydrofolate | cytosol | 1.5.1.3 | 743711.3.1310_12.peg or 743711.3.2198_12.peg | -
5-Formyltetrahydrofolate:L-glutamate N-formiminotransferase | 5-formyltetrahydrofolate(2-) + L-glutamate <=> proton + N-Formyl-L-glutamate + 5,6,7,8-Tetrahydrofolate | cytosol | - | WP_010788572.1 or BATR8222_RS01470 | -
TetrahydrofolateL-glutamate gamma-ligase (ADP-forming) | ATP + L-glutamate + 5,6,7,8-Tetrahydrofolate => ADP + proton + hydrogenphosphate + Tetrahydrofolyl-[Glu](2) | cytosol | 6.3.2.17 | 743711.3.2360_11_19.peg | -
Glutamate formiminotransferase (EC 2.1.2.5) @ Glutamate formyltransferase | 5-Formiminotetrahydrofolate + L-glutamate <=> N-Formimidoyl-L-glutamate + proton + 5,6,7,8-Tetrahydrofolate | cytosol | 2.1.2.5 | BATR8222_RS01470 or WP_010788572.1 | -
Glycine Cleavage System | Glycine + Nicotinamide adenine dinucleotide + 5,6,7,8-Tetrahydrofolate => Carbon dioxide + 5,10-Methylenetetrahydrofolate + Nicotinamide adenine dinucleotide - reduced + Ammonium | cytosol | 2.1.2.10 | WP_003328465.1 or BATR8222_RS13340 | -
methylenetetrahydrofolate reductase NADPH2 | 5-Methyltetrahydrofolate + Nicotinamide adenine dinucleotide phosphate <=> 2 proton + 5,10-Methylenetetrahydrofolate + Nicotinamide adenine dinucleotide phosphate - reduced | cytosol | 1.5.1.20 | BATR8222_RS09195 | -
Methylenetetrahydrofolate Dehydrogenase (NADP) | 5,10-Methylenetetrahydrofolate + Nicotinamide adenine dinucleotide phosphate <=> 5,10-Methenyltetrahydrofolate + Nicotinamide adenine dinucleotide phosphate - reduced | cytosol | 1.5.1.5 | BATR8222_RS04565 and BATR8222_RS04565 | -
aminomethyltransferase | 5-formyltetrahydrofolate(2-) + proton <=> Water + 5,10-Methenyltetrahydrofolate | cytosol | - | WP_003328465.1 or BATR8222_RS13340 | -
Methenyltetrahydrofolate Cyclohydrolase | Water + 5,10-Methenyltetrahydrofolate <=> 10-Formyltetrahydrofolate + proton | cytosol | 3.5.4.9 | BATR8222_RS04565 and BATR8222_RS04565 | -
Folylpolyglutamate Synthetase (10Fthf) | 10-Formyltetrahydrofolate + ATP + 4 L-glutamate => 10-formyltetrahydrofolate-[Glu](5) + ADP + 3 Water + proton + hydrogenphosphate | cytosol | 6.3.2.17 | BATR8222_RS11000 and BATR8222_RS11000 | -
formyltetrahydrofolate deformylase | 10-Formyltetrahydrofolate + Water => Formate + proton + 5,6,7,8-Tetrahydrofolate | cytosol | 3.5.1.10 | WP_003327388.1 or BATR8222_RS02820 | -
rxn03005 | N2-Formyl-N1-(5-phospho-D-ribosyl)glycinamide + 2 proton + 5,6,7,8-Tetrahydrofolate <=> N1-(5-Phospho-D-ribosyl)glycinamide + Water + 5,10-Methenyltetrahydrofolate | cytosol | - | WP_003328465.1 or BATR8222_RS13340 | -
dihydropteroate synthase | 2-Amino-4-hydroxy-6-hydroxymethyl-7,8-dihydropteridine diphosphate + 4-Aminobenzoate => Dihydropteroate + Diphosphate | cytosol | 2.5.1.15 | 743711.3.3214.peg | -
alkaline phosphatase (Dihydroneopterin) | 7,8-dihydroneopterin 3-triphosphate(4-) + 3 Water => Dihydroneopterin + 2 proton + 3 hydrogenphosphate | cytosol | 3.1.3.1 | WP_003327981.1 or BATR8222_RS15525 or WP_003327819.1 or BATR8222_RS17195 or WP_034718108.1 | -
dihydroneopterin aldolase | Dihydroneopterin => 2-Amino-4-hydroxy-6-hydroxymethyl-7,8-dihydropteridine + glycolaldehyde | cytosol | 4.1.2.25 | 743711.3.3213_7.peg | -
2-amino-4-hydroxy-6-hydroxymethyldihydropteridine diphosphokinase | 2-Amino-4-hydroxy-6-hydroxymethyl-7,8-dihydropteridine + ATP => 2-Amino-4-hydroxy-6-hydroxymethyl-7,8-dihydropteridine diphosphate + AMP + proton | cytosol | 2.7.6.3 | 743711.3.1206_1.peg or 743711.3.3212.peg | -
Meso-diaminopimelate D-dehydrogenase | meso-2,6-Diaminoheptanedioate + Water + Nicotinamide adenine dinucleotide phosphate <=> proton + L-2-Amino-6-oxopimelate + Nicotinamide adenine dinucleotide phosphate - reduced + Ammonium | cytosol | 1.4.1.16 | 743711.3.1083.peg | -
Dihydroneopterin triphosphate pyrophosphatase | 7,8-dihydroneopterin 3-triphosphate(4-) + Water => Dihydroneopterin monophosphate + proton + Diphosphate | cytosol | 3.6.1.- | - | -
Dihydroneopterin monophosphate dephosphorylase | Dihydroneopterin monophosphate + Water => Dihydroneopterin + hydrogenphosphate | cytosol | 3.6.1.- | - | -
5-Formethyltetrahydrofolate Cyclo-Ligase | 5-formyltetrahydrofolate(2-) + ATP => ADP + 5,10-Methenyltetrahydrofolate + hydrogenphosphate | cytosol | 6.3.3.2 | WP_003325408.1 or BATR8222_RS04275 | -
GTP 7, 8-8, 9-Dihydrolase | GTP + Water => Formamidopyrimidine nucleoside triphosphate | cytosol | 3.5.4.16 | BATR8222_RS05730 or BATR8222_RS08030 or (WP_003328458.1 or BATR8222_RS02090 or BATR8222_RS13310 or WP_003329142.1) | -
Formamidopyrimidine Nucleoside Triphosphate 7, 8-8, 9-Dihydrolase | Formamidopyrimidine nucleoside triphosphate + Water => 2,5-Diaminopyrimidine nucleoside triphosphate + Formate + proton | cytosol | 3.5.4.16 | BATR8222_RS05730 or BATR8222_RS08030 or (WP_003328458.1 or BATR8222_RS02090 or BATR8222_RS13310 or WP_003329142.1) | -
GTP 7, 8-8, 9-Dihydrolase | 2,5-Diaminopyrimidine nucleoside triphosphate => 2,5-Diamino-6-(5-triphosphoryl-3,4-trihydroxy-2-oxopentyl)- amino-4-oxopyrimidine | cytosol | 3.5.4.16 | BATR8222_RS05730 or BATR8222_RS08030 or (BATR8222_RS02090 or WP_003328458.1 or BATR8222_RS13310 or WP_003329142.1) | -
2-Amino-4-Hydroxy-6- (Erythro-1, 2, 3-Trihydroxypropyl) Dihydropteridine Triphosphate 7, 8-8, 9-Dihydrolase | 7,8-dihydroneopterin 3-triphosphate(4-) + Water => 2,5-Diamino-6-(5-triphosphoryl-3,4-trihydroxy-2-oxopentyl)- amino-4-oxopyrimidine | cytosol | 3.5.4.16 | BATR8222_RS05730 or BATR8222_RS08030 or (BATR8222_RS13310 or WP_003328458.1 or BATR8222_RS02090 or WP_003329142.1) | -

Genes: WP_010788572.1, BATR8222_RS01470, 743711.3.3215.peg, 743711.3.3216_21.peg, 743711.3.3217_22.peg, WP_003327981.1, BATR8222_RS15525, WP_003327819.1, BATR8222_RS17195, WP_034718108.1, 743711.3.1083.peg, WP_003325705.1, BATR8222_RS06215, 743711.3.1310_12.peg, 743711.3.2198_12.peg, 743711.3.2360_11_19.peg, 743711.3.3213_7.peg, BATR8222_RS14955, WP_003328546.1, WP_004429779.1, 743711.3.3214.peg, WP_003328465.1, BATR8222_RS13340, BATR8222_RS11000, WP_003325408.1, BATR8222_RS04275, WP_003327388.1, BATR8222_RS02820, 743711.3.1206_1.peg, 743711.3.3212.peg, BATR8222_RS09195, BATR8222_RS04565, BATR8222_RS05730, BATR8222_RS08030, WP_003328458.1, BATR8222_RS02090, BATR8222_RS13310, WP_003329142.1